# Biosynthesis of nucleotide sugars - Bacillus amyloliquefaciens DSM 7
KEGG pathway bao01250
Organism: Bacillus amyloliquefaciens DSM 7 (Prokaryotes > Bacteria > Bacilli > Bacillus)
Projected from a reference pathway through KEGG orthologs, so not all of it need apply to this organism.
Class: Pathway map

UDP-MurNAc biosynthesis, Fru-6P => UDP-MurNAc (module M00995, complete in this genome)
1. D-Fructose 6-phosphate => D-Glucosamine 6-phosphate. L-Glutamine + D-Fructose 6-phosphate <=> L-Glutamate + D-Glucosamine 6-phosphate (R00768, EC 2.6.1.16). Catalysed by glutamine---fructose-6-phosphate transaminase (isomerizing): glmS (BAMF_0181).
2. D-Glucosamine 6-phosphate => alpha-D-Glucosamine 1-phosphate. alpha-D-Glucosamine 1-phosphate <=> D-Glucosamine 6-phosphate (R02060, EC 5.4.2.10). Catalysed by phosphoglucosamine mutase: glmM (BAMF_0180).
3. alpha-D-Glucosamine 1-phosphate => N-Acetyl-alpha-D-glucosamine 1-phosphate. Acetyl-CoA + alpha-D-Glucosamine 1-phosphate <=> CoA + N-Acetyl-alpha-D-glucosamine 1-phosphate (R05332, EC 2.3.1.157). Catalysed by bifunctional UDP-N-acetylglucosamine pyrophosphorylase / glucosamine-1-phosphate N-acetyltransferase: gcaD (BAMF_0050).
4. N-Acetyl-alpha-D-glucosamine 1-phosphate => UDP-N-acetyl-alpha-D-glucosamine. UTP + N-Acetyl-alpha-D-glucosamine 1-phosphate <=> Diphosphate + UDP-N-acetyl-alpha-D-glucosamine (R00416, EC 2.7.7.23). Catalysed by bifunctional UDP-N-acetylglucosamine pyrophosphorylase / glucosamine-1-phosphate N-acetyltransferase: gcaD.
5. UDP-N-acetyl-alpha-D-glucosamine => UDP-N-acetyl-3-(1-carboxyvinyl)-D-glucosamine. Phosphoenolpyruvate + UDP-N-acetyl-alpha-D-glucosamine <=> UDP-N-acetyl-3-(1-carboxyvinyl)-D-glucosamine + Orthophosphate (R00660, EC 2.5.1.7). Catalysed by UDP-N-acetylglucosamine 1-carboxyvinyltransferase: murAA (BAMF_3513), murAB (BAMF_3547).
6. UDP-N-acetyl-3-(1-carboxyvinyl)-D-glucosamine => UDP-N-acetylmuramate. UDP-N-acetylmuramate + NAD+ <=> UDP-N-acetyl-3-(1-carboxyvinyl)-D-glucosamine + NADH + H+ (R03191, EC 1.3.1.98). Catalysed by UDP-N-acetylmuramate dehydrogenase: murB (BAMF_1597). Alternatively: UDP-N-acetylmuramate + NADP+ <=> UDP-N-acetyl-3-(1-carboxyvinyl)-D-glucosamine + NADPH + H+ (R03192, EC 1.3.1.98). Catalysed by UDP-N-acetylmuramate dehydrogenase: murB.

dTDP-L-Rha biosynthesis, Glc-1P => dTDP-L-Rha (module M00793, complete in this genome)
1. D-Glucose 1-phosphate => dTDP-glucose. dTTP + D-Glucose 1-phosphate <=> Diphosphate + dTDP-glucose (R02328, EC 2.7.7.24). Catalysed by glucose-1-phosphate thymidylyltransferase: spsI (BAMF_3619).
2. dTDP-glucose => dTDP-4-oxo-6-deoxy-D-glucose. dTDP-glucose <=> dTDP-4-oxo-6-deoxy-D-glucose + H2O (R06513, EC 4.2.1.46). Catalysed by dTDP-glucose 4,6-dehydratase: spsJ (BAMF_3618).
3. dTDP-4-oxo-6-deoxy-D-glucose <=> dTDP-4-dehydro-beta-L-rhamnose (R06514, EC 5.1.3.13). Catalysed by dTDP-4-dehydrorhamnose 3,5-epimerase: spsL (BAMF_3616).
4. dTDP-4-dehydro-beta-L-rhamnose => dTDP-L-rhamnose. dTDP-L-rhamnose + NADP+ <=> dTDP-4-dehydro-beta-L-rhamnose + NADPH + H+ (R02777, EC 1.1.1.133). Catalysed by dTDP-4-dehydrorhamnose reductase: spsK (BAMF_3617).

UDP-Glc biosynthesis, Glc => UDP-Glc (module M00549, complete in this genome)
1. alpha-D-Glucose => alpha-D-Glucose 6-phosphate. ATP + alpha-D-Glucose <=> ADP + alpha-D-Glucose 6-phosphate (R01786, EC 2.7.1.2). Catalysed by glucokinase: glcK (BAMF_2386).
2. alpha-D-Glucose 6-phosphate => D-Glucose 1-phosphate. D-Glucose 1-phosphate <=> alpha-D-Glucose 6-phosphate (R00959, EC 5.4.2.2). Catalysed by phosphoglucomutase: pgcA (BAMF_1027).
3. D-Glucose 1-phosphate => UDP-glucose. UTP + D-Glucose 1-phosphate <=> Diphosphate + UDP-glucose (R00289, EC 2.7.7.9). Catalysed by UTP--glucose-1-phosphate uridylyltransferase: yngB (BAMF_1926), gtaB (BAMF_3408).

UDP-Gal biosynthesis, Gal => UDP-Gal (module M00554, complete in this genome)
1. alpha-D-Galactose => alpha-D-Galactose 1-phosphate. ATP + alpha-D-Galactose <=> ADP + alpha-D-Galactose 1-phosphate (R01092, EC 2.7.1.6). Catalysed by galactokinase: galK (BAMF_3656).
2. alpha-D-Galactose 1-phosphate => UDP-alpha-D-galactose. UDP-glucose + alpha-D-Galactose 1-phosphate <=> D-Glucose 1-phosphate + UDP-alpha-D-galactose (R00955, EC 2.7.7.12). Catalysed by UDPglucose--hexose-1-phosphate uridylyltransferase: galT (BAMF_3655).

Further reactions
  D-Glucose 1-phosphate => CDP-glucose. CTP + D-Glucose 1-phosphate <=> Diphosphate + CDP-glucose (R00956, EC 2.7.7.33). Catalysed by glucose-1-phosphate cytidylyltransferase: yfnH (BAMF_0697).
  UDP-N-acetyl-alpha-D-glucosamine => UDP-N-acetyl-2-amino-2-deoxy-D-glucuronate. UDP-N-acetyl-alpha-D-glucosamine + 2 NAD+ + H2O <=> UDP-N-acetyl-2-amino-2-deoxy-D-glucuronate + 2 NADH + 2 H+ (R00421, EC 1.1.1.136). Catalysed by UDP-N-acetyl-D-glucosamine dehydrogenase: RBAM_031240 (BAMF_3250).
  D-Fructose 6-phosphate <=> D-Mannose 6-phosphate. D-Mannose 6-phosphate <=> D-Fructose 6-phosphate (R00772, EC 5.3.1.8). Catalysed by mannose-6-phosphate isomerase: manA (BAMF_2515), yvyI (BAMF_3417), gmuF (BAMF_3704).
  dTDP-4-amino-4,6-dideoxy-D-galactose => dTDP-4-acetamido-4,6-dideoxy-alpha-D-galactose. Acetyl-CoA + dTDP-4-amino-4,6-dideoxy-D-galactose <=> CoA + dTDP-4-acetamido-4,6-dideoxy-alpha-D-galactose (R10142, EC 2.3.1.210). Catalysed by dTDP-4-amino-4,6-dideoxy-D-galactose acyltransferase: spsD (BAMF_3623).
  UDP-glucose => UDP-glucuronate. UDP-glucose + H2O + 2 NAD+ <=> UDP-glucuronate + 2 NADH + 2 H+ (R00286, EC 1.1.1.22). Catalysed by UDPglucose 6-dehydrogenase: tuaD (BAMF_3399), ywqF (BAMF_3467).
  UDP-N-acetyl-alpha-D-glucosamine <=> UDP-N-acetyl-D-mannosamine (R00420, EC 5.1.3.14). Catalysed by UDP-N-acetylglucosamine 2-epimerase (non-hydrolysing): mnaA (BAMF_3407).
  UDP-glucose <=> UDP-alpha-D-galactose (R00291, EC 5.1.3.2). Catalysed by UDP-glucose 4-epimerase: galE (BAMF_3720).
  alpha-D-Glucose 6-phosphate <=> D-Fructose 6-phosphate (R13199, EC 5.3.1.9). Catalysed by glucose-6-phosphate isomerase: pgi (BAMF_2935).
  D-Fructose => D-Fructose 6-phosphate. ATP + D-Fructose <=> ADP + D-Fructose 6-phosphate (R00760, EC 2.7.1.4). Catalysed by fructokinase: fruC (BAMF_0608), gmuE (BAMF_3703).

Modules complete in this genome
  UDP-Glc biosynthesis, Glc => UDP-Glc (M00549)
  UDP-Gal biosynthesis, Gal => UDP-Gal (M00554)
  dTDP-L-Rha biosynthesis, Glc-1P => dTDP-L-Rha (M00793)
  UDP-GlcNAc biosynthesis, prokaryotes, Fru-6P => UDP-GlcNAc (M00909)
  UDP-MurNAc biosynthesis, Fru-6P => UDP-MurNAc (M00995)
